One subsystem of Kavšček2015 - Genome-scale metabolic model of Yarrowia lipolytica (iMK735) (27410/group-assingment-team-10), a genome-scale metabolic model of Yarrowia lipolytica CLIB122: 42 reactions and 12 genes.

1. acetyl CoA C acetyltransferase octanoyl CoA peroxisomal, EC 2.3.1.16
   3 Oxodecanoyl CoA + CoA → Acetyl CoA + Octanoyl CoA n C80CoA  (peroxisome)
   Genes: YALI0E18568g

2. fatty acid oxidation octanoyl CoA peroxisomal
   3 CoA + 3 H2O + 3 NAD+ + 3 O2 + Octanoyl CoA n C80CoA → 4 Acetyl CoA + 3 H + 3 Hydrogen peroxide + 3 Nicotinamide adenine dinucleotide reduced  (peroxisome)

3. acetyl CoA C acyltransferase decanoyl CoA peroxisomal, EC 2.3.1.16
   3 Oxododecanoyl CoA + CoA → Acetyl CoA + Decanoyl CoA n C100CoA  (peroxisome)
   Genes: YALI0E18568g

4. acyl CoA oxidase decanoyl CoA peroxisomal, EC 1.3.3.6
   Decanoyl CoA n C100CoA + O2 → trans Dec 2 enoyl CoA + Hydrogen peroxide  (peroxisome)
   Genes: YALI0E32835g or YALI0E06567g or YALI0D24750g or YALI0C23859g or YALI0E27654g or YALI0F10857g

5. 3 hydroxyacyl CoA dehydratase 3 hydroxydecanoyl CoA peroxisomal, EC 4.2.1.17
   S 3 Hydroxydecanoyl CoA ⇌ trans Dec 2 enoyl CoA + H2O  (peroxisome)
   Genes: YALI0B10406g

6. fatty acid oxidation decanoyl CoA peroxisomal YL
   4 CoA + 4 H2O + 4 NAD+ + 4 O2 + Decanoyl CoA n C100CoA → 5 Acetyl CoA + 4 H + 4 Hydrogen peroxide + 4 Nicotinamide adenine dinucleotide reduced  (peroxisome)

7. acetyl CoA C acetyltransferase dodecanoyl peroxisomal, EC 2.3.1.16
   3 Oxotetradecanoyl CoA + CoA → Acetyl CoA + Dodecanoyl CoA n C120CoA  (peroxisome)
   Genes: YALI0E18568g

8. acyl CoA oxidase dodecanoyl CoA peroxisomal, EC 1.3.3.6
   Dodecanoyl CoA n C120CoA + O2 → trans Dodec 2 enoyl CoA + Hydrogen peroxide  (peroxisome)
   Genes: YALI0E32835g or YALI0E06567g or YALI0D24750g or YALI0C23859g or YALI0E27654g or YALI0F10857g

9. 3 hydroxyacyl CoA dehydratase 3 hydroxydodecanoyl CoA peroxisomal, EC 4.2.1.17
   S 3 Hydroxydodecanoyl CoA ⇌ trans Dodec 2 enoyl CoA + H2O  (peroxisome)
   Genes: YALI0B10406g

10. fatty acid oxidation dodecanoyl CoA peroxisomal YL
   5 CoA + 5 H2O + 5 NAD+ + 5 O2 + Dodecanoyl CoA n C120CoA → 6 Acetyl CoA + 5 H + 5 Hydrogen peroxide + 5 Nicotinamide adenine dinucleotide reduced  (peroxisome)

11. acetyl CoA acyltransferase tetradecanoyl CoA peroxisomal, EC 2.3.1.16
   3 Oxohexadecanoyl CoA + CoA → Acetyl CoA + Tetradecanoyl CoA n C140CoA  (peroxisome)
   Genes: YALI0E18568g

12. acyl CpA oxidase tetradecanoyl CoA peroxisomal, EC 1.3.3.6
   O2 + Tetradecanoyl CoA n C140CoA → Hydrogen peroxide + trans Tetradec 2 enoyl CoA  (peroxisome)
   Genes: YALI0E32835g or YALI0E06567g or YALI0D24750g or YALI0C23859g or YALI0E27654g or YALI0F10857g

13. 3 hydroxyacyl CoA dehydratase 3 hydroxytetradecanoyl CoA peroxisomal, EC 4.2.1.17
   S 3 Hydroxytetradecanoyl CoA ⇌ H2O + trans Tetradec 2 enoyl CoA  (peroxisome)
   Genes: YALI0B10406g

14. acetyl CoA acyltransferase hexadecanoyl CoA peroxisomal, EC 2.3.1.16
   3 Oxooctadecanoyl CoA + CoA → Acetyl CoA + Palmitoyl CoA n C160CoA  (peroxisome)
   Genes: YALI0E18568g

15. acyl CoA oxidase hexadecanoyl CoA peroxisomal, EC 1.3.3.6
   O2 + Palmitoyl CoA n C160CoA → Hydrogen peroxide + trans Hexadec 2 enoyl CoA  (peroxisome)
   Genes: YALI0E32835g or YALI0E06567g or YALI0D24750g or YALI0C23859g or YALI0E27654g or YALI0F10857g

16. 3 hydroxyacyl CoA dehydratase 3 hydroxyhexadecanoyl CoA peroxisomal, EC 4.2.1.17
   S 3 Hydroxyhexadecanoyl CoA ⇌ H2O + trans Hexadec 2 enoyl CoA  (peroxisome)
   Genes: YALI0B10406g

17. acyl CoA oxidase hexacanoyl CoA peroxisomal, EC 1.3.3.6
   Hexacosanoyl CoA n C260CoA + O2 → Hydrogen peroxide + trans Hexacos 2 enoyl CoA  (peroxisome)
   Genes: YALI0E32835g or YALI0E06567g or YALI0D24750g or YALI0C23859g or YALI0E27654g or YALI0F10857g

18. 3 hydroxyacyl CoA dehydratase 3 hydroxyhexacosyl CoA peroxisomal, EC 4.2.1.17
   H2O + trans Hexacos 2 enoyl CoA ⇌ S 3 Hydroxyhexacosyl CoA  (peroxisome)
   Genes: YALI0B10406g

19. 3 hydroxyacyl CoA dehydrogenase 3 oxohexacosyl CoA peroxisomal, EC 1.1.1.35
   S 3 Hydroxyhexacosyl CoA + NAD+ ⇌ 3 Oxohexacosyl CoA + H + Nicotinamide adenine dinucleotide reduced  (peroxisome)
   Genes: YALI0E15378p

20. acetyl CoA acyltransferase tetracosanoyl CoA peroxisomal, EC 2.3.1.16
   3 Oxohexacosyl CoA + CoA → Acetyl CoA + tetracosanoyl CoA n C240CoA  (peroxisome)
   Genes: YALI0E18568g

21. fatty acid oxidation tetradecansoyl CoA peroxisomal
   3 CoA + 3 H2O + 3 NAD+ + 3 O2 + tetracosanoyl CoA n C240CoA → 3 Acetyl CoA + 3 H + 3 Hydrogen peroxide + 3 Nicotinamide adenine dinucleotide reduced + Stearoyl CoA n C180CoA  (peroxisome)

22. acyl CoA oxidase octadecanoyl CoA peroxisomal, EC 1.3.3.6
   O2 + Stearoyl CoA n C180CoA → Hydrogen peroxide + trans Octadec 2 enoyl CoA  (peroxisome)
   Genes: YALI0E32835g or YALI0E06567g or YALI0D24750g or YALI0C23859g or YALI0E27654g or YALI0F10857g

23. 3 hydroxyacyl CoA dehydratase 3 hydroxyoctadecanoyl CoA peroxisomal, EC 4.2.1.17
   S 3 Hydroxyoctadecanoyl CoA ⇌ H2O + trans Octadec 2 enoyl CoA  (peroxisome)
   Genes: YALI0B10406g

24. fatty acid oxidation
   6 CoA + 6 H2O + 6 NAD+ + Nicotinamide adenine dinucleotide phosphate reduced + 6 O2 + Tetradecenoyl CoA n C141CoA → 7 Acetyl CoA + 5 H + 6 Hydrogen peroxide + 6 Nicotinamide adenine dinucleotide reduced + NADP+  (peroxisome)

25. Fatty acid oxidation
   6 CoA + 6 H2O + 6 NAD+ + 5 O2 + Tetradecenoyl CoA n C141CoA → 7 Acetyl CoA + 6 H + 5 Hydrogen peroxide + 6 Nicotinamide adenine dinucleotide reduced  (peroxisome)

26. Fatty acid oxidation
   7 CoA + 7 H2O + Hexadecenoyl CoA n C161CoA + 7 NAD+ + Nicotinamide adenine dinucleotide phosphate reduced + 7 O2 → 8 Acetyl CoA + 6 H + 7 Hydrogen peroxide + 7 Nicotinamide adenine dinucleotide reduced + NADP+  (peroxisome)

27. Fatty acid oxidation
   7 CoA + 7 H2O + Hexadecenoyl CoA n C161CoA + 7 NAD+ + 6 O2 → 8 Acetyl CoA + 7 H + 6 Hydrogen peroxide + 7 Nicotinamide adenine dinucleotide reduced  (peroxisome)

28. Fatty acid oxidation
   8 CoA + 8 H2O + 8 NAD+ + Nicotinamide adenine dinucleotide phosphate reduced + 8 O2 + Octadecenoyl CoA n C181CoA → 9 Acetyl CoA + 7 H + 8 Hydrogen peroxide + 8 Nicotinamide adenine dinucleotide reduced + NADP+  (peroxisome)

29. Fatty acid oxidation
   8 CoA + 8 H2O + 8 NAD+ + 7 O2 + Octadecenoyl CoA n C181CoA → 9 Acetyl CoA + 8 H + 7 Hydrogen peroxide + 8 Nicotinamide adenine dinucleotide reduced  (peroxisome)

30. Fatty acid oxidation
   8 CoA + 8 H2O + 8 NAD+ + 2 Nicotinamide adenine dinucleotide phosphate reduced + 8 O2 + Octadecynoyl CoA n C182CoA → 9 Acetyl CoA + 6 H + 8 Hydrogen peroxide + 8 Nicotinamide adenine dinucleotide reduced + 2 NADP+  (peroxisome)

31. Fatty acid oxidation
   8 CoA + 8 H2O + 8 NAD+ + Nicotinamide adenine dinucleotide phosphate reduced + 7 O2 + Octadecynoyl CoA n C182CoA → 9 Acetyl CoA + 7 H + 7 Hydrogen peroxide + 8 Nicotinamide adenine dinucleotide reduced + NADP+  (peroxisome)

32. Fatty acid oxidation
   8 CoA + 8 H2O + 8 NAD+ + 6 O2 + Octadecynoyl CoA n C182CoA → 9 Acetyl CoA + 8 H + 6 Hydrogen peroxide + 8 Nicotinamide adenine dinucleotide reduced  (peroxisome)

33. 3 hydroxyacyl CoA dehydrogenase 3 oxodecanoyl CoA peroxisomal, EC 1.1.1.35
   3 Oxodecanoyl CoA + H + Nicotinamide adenine dinucleotide reduced ⇌ S 3 Hydroxydecanoyl CoA + NAD+  (peroxisome)
   Genes: YALI0E15378p

34. 3 hydroxyacyl CoA dehydrogenase 3 oxodecanoyl CoA peroxisomal, EC 1.1.1.35
   3 Oxododecanoyl CoA + H + Nicotinamide adenine dinucleotide reduced ⇌ S 3 Hydroxydodecanoyl CoA + NAD+  (peroxisome)
   Genes: YALI0E15378p

35. 3 Hydroxyacyl CoA dehydrogenase 3 oxotetradecanoyl CoA peroxisomal, EC 1.1.1.35
   3 Oxotetradecanoyl CoA + H + Nicotinamide adenine dinucleotide reduced ⇌ S 3 Hydroxytetradecanoyl CoA + NAD+  (peroxisome)
   Genes: YALI0E15378p

36. 3 hydroxyacyl CoA dehydrogenase 3 oxohexadecanoyl CoA peroxisomal, EC 1.1.1.35
   3 Oxohexadecanoyl CoA + H + Nicotinamide adenine dinucleotide reduced ⇌ S 3 Hydroxyhexadecanoyl CoA + NAD+  (peroxisome)
   Genes: YALI0E15378p

37. 3 hydroxyacyl CoA dehydrogenase 3 oxooctadecanoyl CoA peroxisomal, EC 1.1.1.35
   3 Oxooctadecanoyl CoA + H + Nicotinamide adenine dinucleotide reduced ⇌ S 3 Hydroxyoctadecanoyl CoA + NAD+  (peroxisome)
   Genes: YALI0E15378p

38. TGL, EC 3.1.1.3
   H2O + 0.01 triglyceride yeast specific → 0.01 1 2 Diacylglycerol yeast specific + H + 0.0374 Hexadecenoyl CoA n C161CoA + 0.638 Octadecynoyl CoA n C182CoA + 0.249 Octadecenoyl CoA n C181CoA + 0.0768 Palmitoyl CoA n C160CoA + 0.0105 Stearoyl CoA n C180CoA  (cytosol)
   Genes: YALI0D17534g or YALI0F10010g

39. fatty acid oxidation hexanoyl CoA peroxisomal YL
   2 CoA + 2 H2O + 2 NAD+ + 2 O2 + hexanoyl CoA C6H12O2 C27H42N7O17P3S C → 3 Acetyl CoA + 2 H + 2 Hydrogen peroxide + 2 Nicotinamide adenine dinucleotide reduced  (peroxisome)

40. fatty acid oxidation butanoyl CoA peroxisomal YL
   CoA + H2O + NAD+ + O2 + butanoyl CoA C4H8O2 C25H42N7O17P3S C → 2 Acetyl CoA + H + Hydrogen peroxide + Nicotinamide adenine dinucleotide reduced  (peroxisome)
   Genes: YALI0E32835g or YALI0E06567g or YALI0D24750g or YALI0C23859g or YALI0E27654g or YALI0F10857g

41. CoA transport peroxisome YL
   CoA [cytosol] ⇌ CoA [peroxisome]

42. extracelular lipases TAG
   triacyl glycerol → 0.02 Decanoate n C100 + 0.06 Dodecanoate n C120 + 0.17 Hexadecenoate n C161 + 0.09 octadecadienoate n C182 + 0.24 octadecenoate n C181 + 0.27 Hexadecanoate n C160 + 0.05 octadecanoate n C180 + 0.1 tetradecanoate n C140 + 0.03 Glycerol  (extra_organism)
   Genes: YALI0A20350g

Genes: YALI0E18568g, YALI0E32835g, YALI0E06567g, YALI0D24750g, YALI0C23859g, YALI0E27654g, YALI0F10857g, YALI0B10406g, YALI0E15378p, YALI0D17534g, YALI0F10010g, YALI0A20350g

Subsystem: Fatty Acid Degradation